Nicotinate and nicotinamide metabolism in an organism or community that the file does not name
Subsystem of Automatically generated from KEGG database (eljungqvist/eciGEL), a genome-scale metabolic model of an organism or community that the file does not name. It holds 19 reactions and 17 genes.

1. NAD+ phosphohydrolase, EC 3.6.1.9, 3.6.1.22
   H2O + NAD+ → AMP + 2 H+ + Nicotinamide D-ribonucleotide  (cytosol)
   Genes: IB49_10460
   Rhea 11803; KEGG R00103
   Note: Included by getKEGGModelForOrganism (using HMMs)

2. ATP:nicotinamide-nucleotide adenylyltransferase, EC 2.7.7.1, 2.7.7.18
   ATP + H+ + Nicotinamide D-ribonucleotide ⇌ NAD+ + Diphosphate  (cytosol)
   Genes: IB49_04475
   Rhea 21363; KEGG R00137
   Note: Included by getKEGGModelForOrganism (using HMMs)

3. nicotinamide-D-ribonucleotide amidohydrolase, EC 3.5.1.42
   H2O + Nicotinamide D-ribonucleotide → Ammonia + H+ + Nicotinate D-ribonucleotide  (cytosol)
   Genes: IB49_16705
   Rhea 12403; KEGG R02322
   Note: Included by getKEGGModelForOrganism (using HMMs)

4. ATP:nicotinamide-nucleotide adenylyltransferase, EC 2.7.7.1, 2.7.7.18
   ATP + H+ + Nicotinate D-ribonucleotide ⇌ Diphosphate + Deamino-NAD+  (cytosol)
   Genes: IB49_04475
   Rhea 22863; KEGG R03005
   Note: Included by getKEGGModelForOrganism (using HMMs)

5. deamido-NAD+:ammonia ligase (AMP-forming), EC 6.3.1.5, 6.3.5.1
   ATP + Ammonia + Deamino-NAD+ → NAD+ + Diphosphate + AMP  (cytosol)
   Genes: IB49_04840
   Rhea 21191; KEGG R00189
   Note: Included by getKEGGModelForOrganism (using HMMs)

6. Deamino-NAD+ nucleotidohydrolase, EC 3.6.1.9, 3.6.1.22
   H2O + Deamino-NAD+ → AMP + 2 H+ + Nicotinate D-ribonucleotide  (cytosol)
   Genes: IB49_10460
   KEGG R03004
   Note: Included by getKEGGModelForOrganism (using HMMs)

7. nicotinate D-ribonucleotide phosphohydrolase, EC 3.1.3.5, 3.1.3.-
   H2O + Nicotinate D-ribonucleotide → Orthophosphate + Nicotinate D-ribonucleoside  (cytosol)
   Genes: IB49_08200
   Rhea 30938; KEGG R03346
   Note: Included by getKEGGModelForOrganism (using HMMs)

8. Nicotinate D-ribonucleoside:orthophosphate ribosyltransferase, EC 2.4.2.1
   Orthophosphate + Nicotinate D-ribonucleoside ⇌ H+ + Nicotinate + alpha-D-Ribose 1-phosphate  (cytosol)
   Genes: IB49_03365 or IB49_18245
   KEGG R02295
   Note: Included by getKEGGModelForOrganism (using HMMs)

9. nicotinate:NADP+ 6-oxidoreductase (hydroxylating), EC 1.17.1.5
   H2O + NADP+ + Nicotinate ⇌ NADPH + H+ + 6-Hydroxynicotinate  (cytosol)
   Genes: IB49_12410
   Rhea 12239; KEGG R01720
   Note: Included by getKEGGModelForOrganism (using HMMs)

10. 5-phospho-alpha-D-ribose 1-diphosphate:nicotinate ligase (ADP, diphosphate-forming), EC 6.3.4.21
   H2O + ATP + 5-Phospho-alpha-D-ribose 1-diphosphate + Nicotinate → ADP + Orthophosphate + Diphosphate + Nicotinate D-ribonucleotide  (cytosol)
   Genes: IB49_01105
   Rhea 36166; KEGG R01724
   Note: Included by getKEGGModelForOrganism (using HMMs)

11. Nicotinate-nucleotide:pyrophosphate phosphoribosyltransferase (carboxylating), EC 2.4.2.19
   CO2 + Diphosphate + Nicotinate D-ribonucleotide ⇌ 2 H+ + 5-Phospho-alpha-D-ribose 1-diphosphate + Quinolinate  (cytosol)
   Genes: IB49_04860
   Rhea 12736; KEGG R03348
   Note: Included by getKEGGModelForOrganism (using HMMs)

12. nicotinamide ribonucleotide phosphohydrolase, EC 3.1.3.5, 3.1.3.-
   H2O + Nicotinamide D-ribonucleotide ⇌ Orthophosphate + Nicotinamide-beta-riboside  (cytosol)
   Genes: IB49_08200
   Rhea 30818; KEGG R02323
   Note: Included by getKEGGModelForOrganism (using HMMs)

13. N-Ribosylnicotinamide:orthophosphate ribosyltransferase, EC 2.4.2.1
   Orthophosphate + Nicotinamide-beta-riboside → H+ + Nicotinamide + alpha-D-Ribose 1-phosphate  (cytosol)
   Genes: IB49_03365 or IB49_18245
   KEGG R02294
   Note: Included by getKEGGModelForOrganism (using HMMs)

14. NADPH:NAD+ oxidoreductase, EC 1.6.1.1, 1.6.1.2, 1.6.1.3
   NAD+ + NADPH → NADH + NADP+  (cytosol)
   Genes: IB49_09795
   Rhea 11695; KEGG R00112
   Note: Included by getKEGGModelForOrganism (using HMMs)

15. L-aspartate:oxygen oxidoreductase, EC 1.4.3.16
   Oxygen + L-Aspartate → Hydrogen peroxide + H+ + Iminoaspartate  (cytosol)
   Genes: IB49_04865
   Rhea 25879; KEGG R00481
   Note: Included by getKEGGModelForOrganism (using HMMs)

16. glycerone phosphate:iminosuccinate alkyltransferase (cyclizing), EC 2.5.1.72
   Glycerone phosphate + Iminoaspartate → 2 H2O + Orthophosphate + Quinolinate  (cytosol)
   Genes: IB49_04855
   Rhea 25891; KEGG R04292
   Note: Included by getKEGGModelForOrganism (using HMMs)

17. succinate-semialdehyde:NADP+ oxidoreductase, EC 1.2.1.16, 1.2.1.79
   H2O + NADP+ + Succinate semialdehyde → NADPH + Succinate + 2 H+  (cytosol)
   Genes: IB49_05715
   Rhea 13216; KEGG R00714
   Note: Included by getKEGGModelForOrganism (using HMMs)

18. (S)-2-hydroxymethylglutarate:NAD+ oxidoreductase, EC 1.1.1.291
   NADH + H+ + 2-Formylglutarate ⇌ NAD+ + (S)-2-(Hydroxymethyl)glutarate  (cytosol)
   Genes: IB49_17995
   Rhea 15508; KEGG R07985
   Note: Included by getKEGGModelForOrganism (using HMMs)

19. ATP:NAD+ 2´-phosphotransferase
   ATP + NAD+ → NADP+ + ADP + H+  (cytosol)
   Genes: IB49_05820 or IB49_14470